One subsystem of pcSecKmarx_NG (edkerk/pcSecYeastSpecies), a genome-scale metabolic model of an organism or community that the file does not name: 21501 reactions and 269 genes (part 2 of 104).
The model file names no subsystems; reactions are grouped by the subsystem or pathway that their identifiers have in BiGG, VMH, KEGG or MetaCyc, so a group may be only a fragment of its pathway.

reaction | equation | compartment | EC | gene rule | PMID
KLMA_10078_OG_M1_M8_COPII_common_ERGLA_Sec12p_Sar1p_Sec23p_Sec24p_Erv29p COPII formation | KLMA_10078_OG_M1_M8_COP_coated [endoplasmic reticulum] -> KLMA 10078 OG M1 M8 COP coated [cytoplasm] | several | - | - | -
KLMA_10078_OG_M1_M8_COPII_common_ERGLA_Ypt1p_Uso1p_bug1p_Bet3p_Bet5p_Trs20p_Trs23p_Trs31p_Trs33p COPII fusion | H2O [cytoplasm] + GTP [cytoplasm] + KLMA 10078 OG M1 M8 COP coated [cytoplasm] -> H+ [cytoplasm] + phosphate [cytoplasm] + GDP [cytoplasm] + KLMA 10078 OG M1 M8[Golgi] [Golgi] | several | - | - | -
KLMA 10078 OG M1 M9 ERAD misfold sec Kar2p complex | 7 H2O[endoplasmic reticulum] + 7 ATP [endoplasmic reticulum] + KLMA_10078_OG_M1_M9 [endoplasmic reticulum] -> 7 H+[endoplasmic reticulum] + 7 phosphate [endoplasmic reticulum] + 7 ADP [endoplasmic reticulum] + KLMA_10078_OG_M1_M9_misf [endoplasmic reticulum] | several | - | - | -
KLMA_10078_OG_M1_M9_ER demanosylation_s_ERAD3A_sec_Mns1p_complex | 2 H2O[endoplasmic reticulum] + KLMA_10078_OG_M1_M9_misf_G1 [endoplasmic reticulum] -> 2 D-mannose [endoplasmic reticulum] + KLMA_10078_OG_M1_M9_misf_G2 [endoplasmic reticulum] | several | - | - | -
KLMA_10078_OG_M1_M9_ERNG_FL_NG_Htm1p_Pdi1P complex ER demanosylation | 2 H2O[endoplasmic reticulum] + KLMA_10078_OG_M1_M9_misf_G2 [endoplasmic reticulum] -> 2 D-mannose [endoplasmic reticulum] + KLMA_10078_OG_M1_M9_misf_G3 [endoplasmic reticulum] | several | - | - | -
KLMA 10078 OG M1 M9 cycle accumulation sec acc kar2p complex | 70 H2O[endoplasmic reticulum] + 70 ATP [endoplasmic reticulum] + KLMA_10078_OG_M1_M9_misf2 [endoplasmic reticulum] -> 70 H+[endoplasmic reticulum] + 70 phosphate [endoplasmic reticulum] + 70 ADP [endoplasmic reticulum] + KLMA_10078_OG_M1_M9_misfolding_acc [endoplasmic reticulum] | several | - | - | -
KLMA 10089 ERAD misfold sec Kar2p complex | 17 H2O[endoplasmic reticulum] + 17 ATP [endoplasmic reticulum] + KLMA_10089 [endoplasmic reticulum] -> 17 H+[endoplasmic reticulum] + 17 phosphate [endoplasmic reticulum] + 17 ADP [endoplasmic reticulum] + KLMA_10089_misf [endoplasmic reticulum] | several | - | - | -
KLMA 10089 cycle accumulation sec acc kar2p complex | 170 H2O[endoplasmic reticulum] + 170 ATP [endoplasmic reticulum] + KLMA_10089_misf2 [endoplasmic reticulum] -> 170 H+[endoplasmic reticulum] + 170 phosphate [endoplasmic reticulum] + 170 ADP [endoplasmic reticulum] + KLMA_10089_misfolding_acc [endoplasmic reticulum] | several | - | - | -
KLMA_10089_COPII_TransM_ERGL1B_sec_Sec12p_Sar1p_Sec23p_Sec24p_Bet1p_Bos1p_complex Pre budding complex forming for soluble proteins | H2O[endoplasmic reticulum] + GTP [endoplasmic reticulum] + KLMA_10089 [endoplasmic reticulum] -> H+[endoplasmic reticulum] + GDP [endoplasmic reticulum] + phosphate [endoplasmic reticulum] + KLMA_10089_COP_coated [endoplasmic reticulum] | several | - | - | -
KLMA_10089_COPII_common_ERGLA_Sec12p_Sar1p_Sec23p_Sec24p_Erv29p COPII formation | KLMA_10089_COP_coated [endoplasmic reticulum] -> KLMA 10089 COP coated [cytoplasm] | several | - | - | -
KLMA_10089_COPII_common_ERGLA_Ypt1p_Uso1p_bug1p_Bet3p_Bet5p_Trs20p_Trs23p_Trs31p_Trs33p COPII fusion | H2O [cytoplasm] + GTP [cytoplasm] + KLMA 10089 COP coated [cytoplasm] -> H+ [cytoplasm] + phosphate [cytoplasm] + GDP [cytoplasm] + KLMA_10089[Golgi] [Golgi] | several | - | - | -
KLMA 10106 ERAD misfold sec Kar2p complex | 15 H2O[endoplasmic reticulum] + 15 ATP [endoplasmic reticulum] + KLMA_10106 [endoplasmic reticulum] -> 15 H+[endoplasmic reticulum] + 15 phosphate [endoplasmic reticulum] + 15 ADP [endoplasmic reticulum] + KLMA_10106_misf [endoplasmic reticulum] | several | - | - | -
KLMA 10106 cycle accumulation sec acc kar2p complex | 150 H2O[endoplasmic reticulum] + 150 ATP [endoplasmic reticulum] + KLMA_10106_misf2 [endoplasmic reticulum] -> 150 H+[endoplasmic reticulum] + 150 phosphate [endoplasmic reticulum] + 150 ADP [endoplasmic reticulum] + KLMA_10106_misfolding_acc [endoplasmic reticulum] | several | - | - | -
KLMA_10106_COPII_TransM_ERGL1B_sec_Sec12p_Sar1p_Sec23p_Sec24p_Bet1p_Bos1p_complex Pre budding complex forming for soluble proteins | H2O[endoplasmic reticulum] + GTP [endoplasmic reticulum] + KLMA_10106 [endoplasmic reticulum] -> H+[endoplasmic reticulum] + GDP [endoplasmic reticulum] + phosphate [endoplasmic reticulum] + KLMA_10106_COP_coated [endoplasmic reticulum] | several | - | - | -
KLMA_10106_COPII_common_ERGLA_Sec12p_Sar1p_Sec23p_Sec24p_Erv29p COPII formation | KLMA_10106_COP_coated [endoplasmic reticulum] -> KLMA 10106 COP coated [cytoplasm] | several | - | - | -
KLMA_10106_COPII_common_ERGLA_Ypt1p_Uso1p_bug1p_Bet3p_Bet5p_Trs20p_Trs23p_Trs31p_Trs33p COPII fusion | H2O [cytoplasm] + GTP [cytoplasm] + KLMA 10106 COP coated [cytoplasm] -> H+ [cytoplasm] + phosphate [cytoplasm] + GDP [cytoplasm] + KLMA_10106[Golgi] [Golgi] | several | - | - | -
KLMA 10107 ERAD misfold sec Kar2p complex | 14 H2O[endoplasmic reticulum] + 14 ATP [endoplasmic reticulum] + KLMA_10107 [endoplasmic reticulum] -> 14 H+[endoplasmic reticulum] + 14 phosphate [endoplasmic reticulum] + 14 ADP [endoplasmic reticulum] + KLMA_10107_misf [endoplasmic reticulum] | several | - | - | -
KLMA 10107 cycle accumulation sec acc kar2p complex | 140 H2O[endoplasmic reticulum] + 140 ATP [endoplasmic reticulum] + KLMA_10107_misf2 [endoplasmic reticulum] -> 140 H+[endoplasmic reticulum] + 140 phosphate [endoplasmic reticulum] + 140 ADP [endoplasmic reticulum] + KLMA_10107_misfolding_acc [endoplasmic reticulum] | several | - | - | -
KLMA_10107_COPII_TransM_ERGL1B_sec_Sec12p_Sar1p_Sec23p_Sec24p_Bet1p_Bos1p_complex Pre budding complex forming for soluble proteins | H2O[endoplasmic reticulum] + GTP [endoplasmic reticulum] + KLMA_10107 [endoplasmic reticulum] -> H+[endoplasmic reticulum] + GDP [endoplasmic reticulum] + phosphate [endoplasmic reticulum] + KLMA_10107_COP_coated [endoplasmic reticulum] | several | - | - | -
KLMA_10107_COPII_common_ERGLA_Sec12p_Sar1p_Sec23p_Sec24p_Erv29p COPII formation | KLMA_10107_COP_coated [endoplasmic reticulum] -> KLMA 10107 COP coated [cytoplasm] | several | - | - | -
KLMA_10107_COPII_common_ERGLA_Ypt1p_Uso1p_bug1p_Bet3p_Bet5p_Trs20p_Trs23p_Trs31p_Trs33p COPII fusion | H2O [cytoplasm] + GTP [cytoplasm] + KLMA 10107 COP coated [cytoplasm] -> H+ [cytoplasm] + phosphate [cytoplasm] + GDP [cytoplasm] + KLMA_10107[Golgi] [Golgi] | several | - | - | -
KLMA 10155 ERAD misfold sec Kar2p complex | 23 H2O[endoplasmic reticulum] + 23 ATP [endoplasmic reticulum] + KLMA_10155 [endoplasmic reticulum] -> 23 H+[endoplasmic reticulum] + 23 phosphate [endoplasmic reticulum] + 23 ADP [endoplasmic reticulum] + KLMA_10155_misf [endoplasmic reticulum] | several | - | - | -
KLMA 10155 cycle accumulation sec acc kar2p complex | 230 H2O[endoplasmic reticulum] + 230 ATP [endoplasmic reticulum] + KLMA_10155_misf2 [endoplasmic reticulum] -> 230 H+[endoplasmic reticulum] + 230 phosphate [endoplasmic reticulum] + 230 ADP [endoplasmic reticulum] + KLMA_10155_misfolding_acc [endoplasmic reticulum] | several | - | - | -
KLMA_10155_COPII_TransM_ERGL1B_sec_Sec12p_Sar1p_Sec23p_Sec24p_Bet1p_Bos1p_complex Pre budding complex forming for soluble proteins | H2O[endoplasmic reticulum] + GTP [endoplasmic reticulum] + KLMA_10155 [endoplasmic reticulum] -> H+[endoplasmic reticulum] + GDP [endoplasmic reticulum] + phosphate [endoplasmic reticulum] + KLMA_10155_COP_coated [endoplasmic reticulum] | several | - | - | -
KLMA_10155_COPII_common_ERGLA_Sec12p_Sar1p_Sec23p_Sec24p_Erv29p COPII formation | KLMA_10155_COP_coated [endoplasmic reticulum] -> KLMA 10155 COP coated [cytoplasm] | several | - | - | -
KLMA_10155_COPII_common_ERGLA_Ypt1p_Uso1p_bug1p_Bet3p_Bet5p_Trs20p_Trs23p_Trs31p_Trs33p COPII fusion | H2O [cytoplasm] + GTP [cytoplasm] + KLMA 10155 COP coated [cytoplasm] -> H+ [cytoplasm] + phosphate [cytoplasm] + GDP [cytoplasm] + KLMA_10155[Golgi] [Golgi] | several | - | - | -
KLMA 10159 ERAD misfold sec Kar2p complex | 9 H2O[endoplasmic reticulum] + 9 ATP [endoplasmic reticulum] + KLMA_10159 [endoplasmic reticulum] -> 9 H+[endoplasmic reticulum] + 9 phosphate [endoplasmic reticulum] + 9 ADP [endoplasmic reticulum] + KLMA_10159_misf [endoplasmic reticulum] | several | - | - | -
KLMA 10159 cycle accumulation sec acc kar2p complex | 90 H2O[endoplasmic reticulum] + 90 ATP [endoplasmic reticulum] + KLMA_10159_misf2 [endoplasmic reticulum] -> 90 H+[endoplasmic reticulum] + 90 phosphate [endoplasmic reticulum] + 90 ADP [endoplasmic reticulum] + KLMA_10159_misfolding_acc [endoplasmic reticulum] | several | - | - | -
KLMA_10159_COPII_TransM_ERGL1B_sec_Sec12p_Sar1p_Sec23p_Sec24p_Bet1p_Bos1p_complex Pre budding complex forming for soluble proteins | H2O[endoplasmic reticulum] + GTP [endoplasmic reticulum] + KLMA_10159 [endoplasmic reticulum] -> H+[endoplasmic reticulum] + GDP [endoplasmic reticulum] + phosphate [endoplasmic reticulum] + KLMA_10159_COP_coated [endoplasmic reticulum] | several | - | - | -
KLMA_10159_COPII_common_ERGLA_Sec12p_Sar1p_Sec23p_Sec24p_Erv29p COPII formation | KLMA_10159_COP_coated [endoplasmic reticulum] -> KLMA 10159 COP coated [cytoplasm] | several | - | - | -
KLMA_10159_COPII_common_ERGLA_Ypt1p_Uso1p_bug1p_Bet3p_Bet5p_Trs20p_Trs23p_Trs31p_Trs33p COPII fusion | H2O [cytoplasm] + GTP [cytoplasm] + KLMA 10159 COP coated [cytoplasm] -> H+ [cytoplasm] + phosphate [cytoplasm] + GDP [cytoplasm] + KLMA_10159[Golgi] [Golgi] | several | - | - | -
KLMA_10169_ERNG_FLI_NG_Cwh41p_complex ER Glycan trimming I | H2O[endoplasmic reticulum] + KLMA_10169_G3M9 [endoplasmic reticulum] -> D-glucose[endoplasmic reticulum] + KLMA_10169_G2M9 [endoplasmic reticulum] | several | - | - | -
KLMA_10169_ERNG_FLII_NG_Rot2p_complex ER Glycan trimming II | H2O[endoplasmic reticulum] + KLMA_10169_G2M9 [endoplasmic reticulum] -> D-glucose[endoplasmic reticulum] + KLMA_10169_G1M9 [endoplasmic reticulum] | several | - | - | -
KLMA_10169_ERNG_FLIII_NG_Rot2p_complex ER Glycan trimming III | H2O[endoplasmic reticulum] + KLMA_10169_G1M9 [endoplasmic reticulum] -> D-glucose[endoplasmic reticulum] + KLMA_10169_M9 [endoplasmic reticulum] | several | - | - | -
KLMA_10169_ERNG_FLIV_NG_Mns1p_complex ER demanosylation I | H2O[endoplasmic reticulum] + KLMA_10169_M9 [endoplasmic reticulum] -> D-mannose [endoplasmic reticulum] + KLMA_10169_M8 [endoplasmic reticulum] | several | - | - | -
KLMA_10169_M8_COPII_TransM_ERGL1B_sec_Sec12p_Sar1p_Sec23p_Sec24p_Bet1p_Bos1p_complex Pre budding complex forming for soluble proteins | H2O[endoplasmic reticulum] + GTP [endoplasmic reticulum] + KLMA_10169_M8 [endoplasmic reticulum] -> H+[endoplasmic reticulum] + GDP [endoplasmic reticulum] + phosphate [endoplasmic reticulum] + KLMA_10169_M8_COP_coated [endoplasmic reticulum] | several | - | - | -
KLMA_10169_M8_COPII_common_ERGLA_Sec12p_Sar1p_Sec23p_Sec24p_Erv29p COPII formation | KLMA_10169_M8_COP_coated [endoplasmic reticulum] -> KLMA 10169 M8 COP coated [cytoplasm] | several | - | - | -
KLMA_10169_M8_COPII_common_ERGLA_Ypt1p_Uso1p_bug1p_Bet3p_Bet5p_Trs20p_Trs23p_Trs31p_Trs33p COPII fusion | H2O [cytoplasm] + GTP [cytoplasm] + KLMA 10169 M8 COP coated [cytoplasm] -> H+ [cytoplasm] + phosphate [cytoplasm] + GDP [cytoplasm] + KLMA 10169 M8[Golgi] [Golgi] | several | - | - | -
KLMA 10169 M9 ERAD misfold sec Kar2p complex | 8 H2O[endoplasmic reticulum] + 8 ATP [endoplasmic reticulum] + KLMA_10169_M9 [endoplasmic reticulum] -> 8 H+[endoplasmic reticulum] + 8 phosphate [endoplasmic reticulum] + 8 ADP [endoplasmic reticulum] + KLMA_10169_M9_misf [endoplasmic reticulum] | several | - | - | -
KLMA_10169_M9_ER demanosylation_s_ERAD3A_sec_Mns1p_complex | H2O[endoplasmic reticulum] + KLMA_10169_M9_misf_G1 [endoplasmic reticulum] -> D-mannose [endoplasmic reticulum] + KLMA_10169_M9_misf_G2 [endoplasmic reticulum] | several | - | - | -
KLMA_10169_M9_ERNG_FL_NG_Htm1p_Pdi1P complex ER demanosylation | H2O[endoplasmic reticulum] + KLMA_10169_M9_misf_G2 [endoplasmic reticulum] -> D-mannose [endoplasmic reticulum] + KLMA_10169_M9_misf_G3 [endoplasmic reticulum] | several | - | - | -
KLMA 10169 M9 cycle accumulation sec acc kar2p complex | 80 H2O[endoplasmic reticulum] + 80 ATP [endoplasmic reticulum] + KLMA_10169_M9_misf2 [endoplasmic reticulum] -> 80 H+[endoplasmic reticulum] + 80 phosphate [endoplasmic reticulum] + 80 ADP [endoplasmic reticulum] + KLMA_10169_M9_misfolding_acc [endoplasmic reticulum] | several | - | - | -
KLMA 10196 ERAD misfold sec Kar2p complex | 9 H2O[endoplasmic reticulum] + 9 ATP [endoplasmic reticulum] + KLMA_10196 [endoplasmic reticulum] -> 9 H+[endoplasmic reticulum] + 9 phosphate [endoplasmic reticulum] + 9 ADP [endoplasmic reticulum] + KLMA_10196_misf [endoplasmic reticulum] | several | - | - | -
KLMA 10196 cycle accumulation sec acc kar2p complex | 90 H2O[endoplasmic reticulum] + 90 ATP [endoplasmic reticulum] + KLMA_10196_misf2 [endoplasmic reticulum] -> 90 H+[endoplasmic reticulum] + 90 phosphate [endoplasmic reticulum] + 90 ADP [endoplasmic reticulum] + KLMA_10196_misfolding_acc [endoplasmic reticulum] | several | - | - | -
KLMA_10196_COPII_TransM_ERGL1B_sec_Sec12p_Sar1p_Sec23p_Sec24p_Bet1p_Bos1p_complex Pre budding complex forming for soluble proteins | H2O[endoplasmic reticulum] + GTP [endoplasmic reticulum] + KLMA_10196 [endoplasmic reticulum] -> H+[endoplasmic reticulum] + GDP [endoplasmic reticulum] + phosphate [endoplasmic reticulum] + KLMA_10196_COP_coated [endoplasmic reticulum] | several | - | - | -
KLMA_10196_COPII_common_ERGLA_Sec12p_Sar1p_Sec23p_Sec24p_Erv29p COPII formation | KLMA_10196_COP_coated [endoplasmic reticulum] -> KLMA 10196 COP coated [cytoplasm] | several | - | - | -
KLMA_10196_COPII_common_ERGLA_Ypt1p_Uso1p_bug1p_Bet3p_Bet5p_Trs20p_Trs23p_Trs31p_Trs33p COPII fusion | H2O [cytoplasm] + GTP [cytoplasm] + KLMA 10196 COP coated [cytoplasm] -> H+ [cytoplasm] + phosphate [cytoplasm] + GDP [cytoplasm] + KLMA_10196[Golgi] [Golgi] | several | - | - | -
KLMA 10216 OG M1 ERAD misfold sec Kar2p complex | 14 H2O[endoplasmic reticulum] + 14 ATP [endoplasmic reticulum] + KLMA_10216_OG_M1 [endoplasmic reticulum] -> 14 H+[endoplasmic reticulum] + 14 phosphate [endoplasmic reticulum] + 14 ADP [endoplasmic reticulum] + KLMA_10216_OG_M1_misf [endoplasmic reticulum] | several | - | - | -
KLMA_10260_GPI_GPI transfer using sugar and lipid dispatched from misfolded GPI protein_GPIR_complex | 6-O-2-O-alpha-D-mannosyl-(1-2)-{alpha-D-mannosyl-2-O-((2-aminoethyl)phosphoryl)-(1-2)-alpha-D-mannosyl-(1-6)-2-O-((2-aminoethyl)phosphoryl)-alpha-D-mannosyl-(1-4)-alpha-D-glucosaminyl}-O-inositol-P-ceramide C (C26) [endoplasmic reticulum] + KLMA_10260 [endoplasmic reticulum] -> H2O[endoplasmic reticulum] + KLMA_10260_GPI_G6 [endoplasmic reticulum] | several | - | - | -
KLMA_10260_GPI_G6_ERNG_NG_OSTC_complex ER N-glycosylation | 14 Glucose(3)Mannose(9)GlucoseNAc(2)-PP-dolichol [endoplasmic reticulum] + KLMA_10260_GPI_G6 [endoplasmic reticulum] -> 14 dolichyl phosphate[endoplasmic reticulum] + KLMA_10260_GPI_G6_G3M9 [endoplasmic reticulum] | several | - | - | -
KLMA_10260_GPI_G6_ERNG_FLI_NG_Cwh41p_complex ER Glycan trimming I | 14 H2O[endoplasmic reticulum] + KLMA_10260_GPI_G6_G3M9 [endoplasmic reticulum] -> 14 D-glucose[endoplasmic reticulum] + KLMA_10260_GPI_G6_G2M9 [endoplasmic reticulum] | several | - | - | -
KLMA_10260_GPI_G6_ERNG_FLII_NG_Rot2p_complex ER Glycan trimming II | 14 H2O[endoplasmic reticulum] + KLMA_10260_GPI_G6_G2M9 [endoplasmic reticulum] -> 14 D-glucose[endoplasmic reticulum] + KLMA_10260_GPI_G6_G1M9 [endoplasmic reticulum] | several | - | - | -
KLMA_10260_GPI_G6_ERNG_FLIII_NG_Rot2p_complex ER Glycan trimming III | 14 H2O[endoplasmic reticulum] + KLMA_10260_GPI_G6_G1M9 [endoplasmic reticulum] -> 14 D-glucose[endoplasmic reticulum] + KLMA_10260_GPI_G6_M9 [endoplasmic reticulum] | several | - | - | -
KLMA_10260_GPI_G6_ERNG_FLIV_NG_Mns1p_complex ER demanosylation I | 14 H2O[endoplasmic reticulum] + KLMA_10260_GPI_G6_M9 [endoplasmic reticulum] -> 14 D-mannose [endoplasmic reticulum] + KLMA_10260_GPI_G6_M8 [endoplasmic reticulum] | several | - | - | -
KLMA_10260_GPI_G6_M8_COPII_GPI_ERGL1C_sec_Sec12p_Sar1p_Sec23p_Sec24p_Emp24p_Erp1p_Erp2p_Erv25p_Bos1p_Bet1p_complex Pre budding complex forming for GPI-anchored proteins | H2O[endoplasmic reticulum] + GTP [endoplasmic reticulum] + KLMA_10260_GPI_G6_M8 [endoplasmic reticulum] -> H+[endoplasmic reticulum] + GDP [endoplasmic reticulum] + phosphate [endoplasmic reticulum] + KLMA_10260_GPI_G6_M8_GPI_G1_COP [endoplasmic reticulum] | several | - | - | -
KLMA_10260_GPI_G6_M8_COPII_GPI_ERGLB_Sec13p_Sec31p_Sec16p_Sed4p_Sec5p_Sec17p COPII formation | KLMA_10260_GPI_G6_M8_GPI_G1_COP [endoplasmic reticulum] -> KLMA 10260 GPI G6 M8 GPI G2 COP [cytoplasm] | several | - | - | -
KLMA_10260_GPI_G6_M8_COPII_GPI_ERGLB_Ypt1p_Uso1p_bug1p_Bet3p_Bet5p_Trs20p_Trs23p_Trs31p_Trs33p COPII fusion | H2O [cytoplasm] + GTP [cytoplasm] + KLMA 10260 GPI G6 M8 GPI G2 COP [cytoplasm] -> H+ [cytoplasm] + phosphate [cytoplasm] + GDP [cytoplasm] + KLMA 10260 GPI G6 M8[Golgi] [Golgi] | several | - | - | -
KLMA 10260 GPI G6 M9 ERAD misfold sec Kar2p complex | 16 H2O[endoplasmic reticulum] + 16 ATP [endoplasmic reticulum] + KLMA_10260_GPI_G6_M9 [endoplasmic reticulum] -> 16 H+[endoplasmic reticulum] + 16 phosphate [endoplasmic reticulum] + 16 ADP [endoplasmic reticulum] + KLMA_10260_GPI_G6_M9_misf [endoplasmic reticulum] | several | - | - | -
Simple dolichyl phosphate diffusion | dolichyl phosphate [cytoplasm] <-> dolichyl phosphate[endoplasmic reticulum] | several | - | - | -
Dolichol-P-Man dependent alpha(1-3) mannosyltransferase | Mannose(5)GlucoseNAc(2)-PP-dolichol [endoplasmic reticulum] + dolichyl D-mannosyl phosphate [endoplasmic reticulum] <-> dolichyl phosphate[endoplasmic reticulum] + Mannose(6)GlucoseNAc(2)-PP-dolichol [endoplasmic reticulum] | several | - | - | -
alpha-1,2-mannosyltransferase | dolichyl D-mannosyl phosphate [endoplasmic reticulum] + Mannose(6)GlucoseNAc(2)-PP-dolichol [endoplasmic reticulum] <-> dolichyl phosphate[endoplasmic reticulum] + Mannose(7)GlucoseNAc(2)-PP-dolichol [endoplasmic reticulum] | several | - | - | -
alpha-1,6-mannosyltransferase | dolichyl D-mannosyl phosphate [endoplasmic reticulum] + Mannose(7)GlucoseNAc(2)-PP-dolichol [endoplasmic reticulum] <-> dolichyl phosphate[endoplasmic reticulum] + Mannose(8)GlucoseNAc(2)-PP-dolichol [endoplasmic reticulum] | several | - | - | -
alpha-1,2-mannosyltransferase | dolichyl D-mannosyl phosphate [endoplasmic reticulum] + Mannose(8)GlucoseNAc(2)-PP-dolichol [endoplasmic reticulum] <-> dolichyl phosphate[endoplasmic reticulum] + Mannose(9)GlucoseNAc(2)-PP-dolichol [endoplasmic reticulum] | several | - | - | -
glucosyltransferase | dolichyl beta-D-glucosyl phosphate[endoplasmic reticulum] + Mannose(9)GlucoseNAc(2)-PP-dolichol [endoplasmic reticulum] -> dolichyl phosphate[endoplasmic reticulum] + GlucoseMannose(9)GlucoseNAc(2)-PP-dolichol [endoplasmic reticulum] | several | - | - | -
alpha-1,3-glucosyltransferase | dolichyl beta-D-glucosyl phosphate[endoplasmic reticulum] + GlucoseMannose(9)GlucoseNAc(2)-PP-dolichol [endoplasmic reticulum] -> dolichyl phosphate[endoplasmic reticulum] + Glucose(2)Mannose(9)GlucoseNAc(2)-PP-dolichol [endoplasmic reticulum] | several | - | - | -
alpha-1,2-glucosyltransferase | dolichyl beta-D-glucosyl phosphate[endoplasmic reticulum] + Glucose(2)Mannose(9)GlucoseNAc(2)-PP-dolichol [endoplasmic reticulum] -> dolichyl phosphate[endoplasmic reticulum] + Glucose(3)Mannose(9)GlucoseNAc(2)-PP-dolichol [endoplasmic reticulum] | several | - | - | -
KLMA_10009_ERNG_NG_OSTC_complex ER N-glycosylation | Glucose(3)Mannose(9)GlucoseNAc(2)-PP-dolichol [endoplasmic reticulum] + KLMA_10009 [endoplasmic reticulum] -> dolichyl phosphate[endoplasmic reticulum] + KLMA_10009_G3M9 [endoplasmic reticulum] | several | - | - | -
KLMA_10053_ERNG_NG_OSTC_complex ER N-glycosylation | 3 Glucose(3)Mannose(9)GlucoseNAc(2)-PP-dolichol [endoplasmic reticulum] + KLMA_10053 [endoplasmic reticulum] -> 3 dolichyl phosphate[endoplasmic reticulum] + KLMA_10053_G3M9 [endoplasmic reticulum] | several | - | - | -
KLMA_10078_OG_M1_ERNG_NG_OSTC_complex ER N-glycosylation | 2 Glucose(3)Mannose(9)GlucoseNAc(2)-PP-dolichol [endoplasmic reticulum] + KLMA_10078_OG_M1 [endoplasmic reticulum] -> 2 dolichyl phosphate[endoplasmic reticulum] + KLMA_10078_OG_M1_G3M9 [endoplasmic reticulum] | several | - | - | -
KLMA_10169_ERNG_NG_OSTC_complex ER N-glycosylation | Glucose(3)Mannose(9)GlucoseNAc(2)-PP-dolichol [endoplasmic reticulum] + KLMA_10169 [endoplasmic reticulum] -> dolichyl phosphate[endoplasmic reticulum] + KLMA_10169_G3M9 [endoplasmic reticulum] | several | - | - | -
KLMA_10231_OG_M1_ERNG_NG_OSTC_complex ER N-glycosylation | 4 Glucose(3)Mannose(9)GlucoseNAc(2)-PP-dolichol [endoplasmic reticulum] + KLMA_10231_OG_M1 [endoplasmic reticulum] -> 4 dolichyl phosphate[endoplasmic reticulum] + KLMA_10231_OG_M1_G3M9 [endoplasmic reticulum] | several | - | - | -
KLMA_10231_OG_M1_ERNG_FLI_NG_Cwh41p_complex ER Glycan trimming I | 4 H2O[endoplasmic reticulum] + KLMA_10231_OG_M1_G3M9 [endoplasmic reticulum] -> 4 D-glucose[endoplasmic reticulum] + KLMA_10231_OG_M1_G2M9 [endoplasmic reticulum] | several | - | - | -
KLMA_10231_OG_M1_ERNG_FLII_NG_Rot2p_complex ER Glycan trimming II | 4 H2O[endoplasmic reticulum] + KLMA_10231_OG_M1_G2M9 [endoplasmic reticulum] -> 4 D-glucose[endoplasmic reticulum] + KLMA_10231_OG_M1_G1M9 [endoplasmic reticulum] | several | - | - | -
KLMA_10231_OG_M1_ERNG_FLIII_NG_Rot2p_complex ER Glycan trimming III | 4 H2O[endoplasmic reticulum] + KLMA_10231_OG_M1_G1M9 [endoplasmic reticulum] -> 4 D-glucose[endoplasmic reticulum] + KLMA_10231_OG_M1_M9 [endoplasmic reticulum] | several | - | - | -
KLMA_10231_OG_M1_ERNG_FLIV_NG_Mns1p_complex ER demanosylation I | 4 H2O[endoplasmic reticulum] + KLMA_10231_OG_M1_M9 [endoplasmic reticulum] -> 4 D-mannose [endoplasmic reticulum] + KLMA_10231_OG_M1_M8 [endoplasmic reticulum] | several | - | - | -
KLMA_10231_OG_M1_M8_s_COPII_normal_ERGL1A_sec_Sec12p_Sar1p_Sec23p_Sec24p_Erv29p_Bet1p_Bos1p_complex Pre budding complex forming for soluble proteins | H2O[endoplasmic reticulum] + GTP [endoplasmic reticulum] + KLMA_10231_OG_M1_M8 [endoplasmic reticulum] -> H+[endoplasmic reticulum] + GDP [endoplasmic reticulum] + phosphate [endoplasmic reticulum] + KLMA_10231_OG_M1_M8_COP_coated [endoplasmic reticulum] | several | - | - | -
KLMA_10231_OG_M1_M8_COPII_common_ERGLA_Sec12p_Sar1p_Sec23p_Sec24p_Erv29p COPII formation | KLMA_10231_OG_M1_M8_COP_coated [endoplasmic reticulum] -> KLMA 10231 OG M1 M8 COP coated [cytoplasm] | several | - | - | -
KLMA_10231_OG_M1_M8_COPII_common_ERGLA_Ypt1p_Uso1p_bug1p_Bet3p_Bet5p_Trs20p_Trs23p_Trs31p_Trs33p COPII fusion | H2O [cytoplasm] + GTP [cytoplasm] + KLMA 10231 OG M1 M8 COP coated [cytoplasm] -> H+ [cytoplasm] + phosphate [cytoplasm] + GDP [cytoplasm] + KLMA 10231 OG M1 M8[Golgi] [Golgi] | several | - | - | -
KLMA 10231 OG M1 M9 ERAD misfold sec Kar2p complex | 15 H2O[endoplasmic reticulum] + 15 ATP [endoplasmic reticulum] + KLMA_10231_OG_M1_M9 [endoplasmic reticulum] -> 15 H+[endoplasmic reticulum] + 15 phosphate [endoplasmic reticulum] + 15 ADP [endoplasmic reticulum] + KLMA_10231_OG_M1_M9_misf [endoplasmic reticulum] | several | - | - | -
KLMA_10234_ERNG_NG_OSTC_complex ER N-glycosylation | Glucose(3)Mannose(9)GlucoseNAc(2)-PP-dolichol [endoplasmic reticulum] + KLMA_10234 [endoplasmic reticulum] -> dolichyl phosphate[endoplasmic reticulum] + KLMA_10234_G3M9 [endoplasmic reticulum] | several | - | - | -
KLMA_10234_ERNG_FLI_NG_Cwh41p_complex ER Glycan trimming I | H2O[endoplasmic reticulum] + KLMA_10234_G3M9 [endoplasmic reticulum] -> D-glucose[endoplasmic reticulum] + KLMA_10234_G2M9 [endoplasmic reticulum] | several | - | - | -
KLMA_10234_ERNG_FLII_NG_Rot2p_complex ER Glycan trimming II | H2O[endoplasmic reticulum] + KLMA_10234_G2M9 [endoplasmic reticulum] -> D-glucose[endoplasmic reticulum] + KLMA_10234_G1M9 [endoplasmic reticulum] | several | - | - | -
KLMA_10234_ERNG_FLIII_NG_Rot2p_complex ER Glycan trimming III | H2O[endoplasmic reticulum] + KLMA_10234_G1M9 [endoplasmic reticulum] -> D-glucose[endoplasmic reticulum] + KLMA_10234_M9 [endoplasmic reticulum] | several | - | - | -
KLMA_10234_ERNG_FLIV_NG_Mns1p_complex ER demanosylation I | H2O[endoplasmic reticulum] + KLMA_10234_M9 [endoplasmic reticulum] -> D-mannose [endoplasmic reticulum] + KLMA_10234_M8 [endoplasmic reticulum] | several | - | - | -
KLMA_10234_M8_s_COPII_normal_ERGL1A_sec_Sec12p_Sar1p_Sec23p_Sec24p_Erv29p_Bet1p_Bos1p_complex Pre budding complex forming for soluble proteins | H2O[endoplasmic reticulum] + GTP [endoplasmic reticulum] + KLMA_10234_M8 [endoplasmic reticulum] -> H+[endoplasmic reticulum] + GDP [endoplasmic reticulum] + phosphate [endoplasmic reticulum] + KLMA_10234_M8_COP_coated [endoplasmic reticulum] | several | - | - | -
KLMA_10234_M8_COPII_common_ERGLA_Sec12p_Sar1p_Sec23p_Sec24p_Erv29p COPII formation | KLMA_10234_M8_COP_coated [endoplasmic reticulum] -> KLMA 10234 M8 COP coated [cytoplasm] | several | - | - | -
KLMA_10234_M8_COPII_common_ERGLA_Ypt1p_Uso1p_bug1p_Bet3p_Bet5p_Trs20p_Trs23p_Trs31p_Trs33p COPII fusion | H2O [cytoplasm] + GTP [cytoplasm] + KLMA 10234 M8 COP coated [cytoplasm] -> H+ [cytoplasm] + phosphate [cytoplasm] + GDP [cytoplasm] + KLMA 10234 M8[Golgi] [Golgi] | several | - | - | -
KLMA 10234 M9 ERAD misfold sec Kar2p complex | 11 H2O[endoplasmic reticulum] + 11 ATP [endoplasmic reticulum] + KLMA_10234_M9 [endoplasmic reticulum] -> 11 H+[endoplasmic reticulum] + 11 phosphate [endoplasmic reticulum] + 11 ADP [endoplasmic reticulum] + KLMA_10234_M9_misf [endoplasmic reticulum] | several | - | - | -
KLMA_10257_ERNG_NG_OSTC_complex ER N-glycosylation | 2 Glucose(3)Mannose(9)GlucoseNAc(2)-PP-dolichol [endoplasmic reticulum] + KLMA_10257 [endoplasmic reticulum] -> 2 dolichyl phosphate[endoplasmic reticulum] + KLMA_10257_G3M9 [endoplasmic reticulum] | several | - | - | -
KLMA_10257_ERNG_FLI_NG_Cwh41p_complex ER Glycan trimming I | 2 H2O[endoplasmic reticulum] + KLMA_10257_G3M9 [endoplasmic reticulum] -> 2 D-glucose[endoplasmic reticulum] + KLMA_10257_G2M9 [endoplasmic reticulum] | several | - | - | -
KLMA_10257_ERNG_FLII_NG_Rot2p_complex ER Glycan trimming II | 2 H2O[endoplasmic reticulum] + KLMA_10257_G2M9 [endoplasmic reticulum] -> 2 D-glucose[endoplasmic reticulum] + KLMA_10257_G1M9 [endoplasmic reticulum] | several | - | - | -
KLMA_10257_ERNG_FLIII_NG_Rot2p_complex ER Glycan trimming III | 2 H2O[endoplasmic reticulum] + KLMA_10257_G1M9 [endoplasmic reticulum] -> 2 D-glucose[endoplasmic reticulum] + KLMA_10257_M9 [endoplasmic reticulum] | several | - | - | -
KLMA_10257_ERNG_FLIV_NG_Mns1p_complex ER demanosylation I | 2 H2O[endoplasmic reticulum] + KLMA_10257_M9 [endoplasmic reticulum] -> 2 D-mannose [endoplasmic reticulum] + KLMA_10257_M8 [endoplasmic reticulum] | several | - | - | -
KLMA_10257_M8_COPII_TransM_ERGL1B_sec_Sec12p_Sar1p_Sec23p_Sec24p_Bet1p_Bos1p_complex Pre budding complex forming for soluble proteins | H2O[endoplasmic reticulum] + GTP [endoplasmic reticulum] + KLMA_10257_M8 [endoplasmic reticulum] -> H+[endoplasmic reticulum] + GDP [endoplasmic reticulum] + phosphate [endoplasmic reticulum] + KLMA_10257_M8_COP_coated [endoplasmic reticulum] | several | - | - | -
KLMA_10257_M8_COPII_common_ERGLA_Sec12p_Sar1p_Sec23p_Sec24p_Erv29p COPII formation | KLMA_10257_M8_COP_coated [endoplasmic reticulum] -> KLMA 10257 M8 COP coated [cytoplasm] | several | - | - | -
KLMA_10257_M8_COPII_common_ERGLA_Ypt1p_Uso1p_bug1p_Bet3p_Bet5p_Trs20p_Trs23p_Trs31p_Trs33p COPII fusion | H2O [cytoplasm] + GTP [cytoplasm] + KLMA 10257 M8 COP coated [cytoplasm] -> H+ [cytoplasm] + phosphate [cytoplasm] + GDP [cytoplasm] + KLMA 10257 M8[Golgi] [Golgi] | several | - | - | -
KLMA 10257 M9 ERAD misfold sec Kar2p complex | 13 H2O[endoplasmic reticulum] + 13 ATP [endoplasmic reticulum] + KLMA_10257_M9 [endoplasmic reticulum] -> 13 H+[endoplasmic reticulum] + 13 phosphate [endoplasmic reticulum] + 13 ADP [endoplasmic reticulum] + KLMA_10257_M9_misf [endoplasmic reticulum] | several | - | - | -
KLMA_10289_OG_M1_ERNG_NG_OSTC_complex ER N-glycosylation | 6 Glucose(3)Mannose(9)GlucoseNAc(2)-PP-dolichol [endoplasmic reticulum] + KLMA_10289_OG_M1 [endoplasmic reticulum] -> 6 dolichyl phosphate[endoplasmic reticulum] + KLMA_10289_OG_M1_G3M9 [endoplasmic reticulum] | several | - | - | -
KLMA_10289_OG_M1_ERNG_FLI_NG_Cwh41p_complex ER Glycan trimming I | 6 H2O[endoplasmic reticulum] + KLMA_10289_OG_M1_G3M9 [endoplasmic reticulum] -> 6 D-glucose[endoplasmic reticulum] + KLMA_10289_OG_M1_G2M9 [endoplasmic reticulum] | several | - | - | -
KLMA_10289_OG_M1_ERNG_FLII_NG_Rot2p_complex ER Glycan trimming II | 6 H2O[endoplasmic reticulum] + KLMA_10289_OG_M1_G2M9 [endoplasmic reticulum] -> 6 D-glucose[endoplasmic reticulum] + KLMA_10289_OG_M1_G1M9 [endoplasmic reticulum] | several | - | - | -
KLMA_10289_OG_M1_ERNG_FLIII_NG_Rot2p_complex ER Glycan trimming III | 6 H2O[endoplasmic reticulum] + KLMA_10289_OG_M1_G1M9 [endoplasmic reticulum] -> 6 D-glucose[endoplasmic reticulum] + KLMA_10289_OG_M1_M9 [endoplasmic reticulum] | several | - | - | -
KLMA_10289_OG_M1_ERNG_FLIV_NG_Mns1p_complex ER demanosylation I | 6 H2O[endoplasmic reticulum] + KLMA_10289_OG_M1_M9 [endoplasmic reticulum] -> 6 D-mannose [endoplasmic reticulum] + KLMA_10289_OG_M1_M8 [endoplasmic reticulum] | several | - | - | -
KLMA_10289_OG_M1_M8_COPII_TransM_ERGL1B_sec_Sec12p_Sar1p_Sec23p_Sec24p_Bet1p_Bos1p_complex Pre budding complex forming for soluble proteins | H2O[endoplasmic reticulum] + GTP [endoplasmic reticulum] + KLMA_10289_OG_M1_M8 [endoplasmic reticulum] -> H+[endoplasmic reticulum] + GDP [endoplasmic reticulum] + phosphate [endoplasmic reticulum] + KLMA_10289_OG_M1_M8_COP_coated [endoplasmic reticulum] | several | - | - | -
KLMA_10289_OG_M1_M8_COPII_common_ERGLA_Sec12p_Sar1p_Sec23p_Sec24p_Erv29p COPII formation | KLMA_10289_OG_M1_M8_COP_coated [endoplasmic reticulum] -> KLMA 10289 OG M1 M8 COP coated [cytoplasm] | several | - | - | -
KLMA_10289_OG_M1_M8_COPII_common_ERGLA_Ypt1p_Uso1p_bug1p_Bet3p_Bet5p_Trs20p_Trs23p_Trs31p_Trs33p COPII fusion | H2O [cytoplasm] + GTP [cytoplasm] + KLMA 10289 OG M1 M8 COP coated [cytoplasm] -> H+ [cytoplasm] + phosphate [cytoplasm] + GDP [cytoplasm] + KLMA 10289 OG M1 M8[Golgi] [Golgi] | several | - | - | -
KLMA 10289 OG M1 M9 ERAD misfold sec Kar2p complex | 13 H2O[endoplasmic reticulum] + 13 ATP [endoplasmic reticulum] + KLMA_10289_OG_M1_M9 [endoplasmic reticulum] -> 13 H+[endoplasmic reticulum] + 13 phosphate [endoplasmic reticulum] + 13 ADP [endoplasmic reticulum] + KLMA_10289_OG_M1_M9_misf [endoplasmic reticulum] | several | - | - | -
KLMA_10295_ERNG_NG_OSTC_complex ER N-glycosylation | 2 Glucose(3)Mannose(9)GlucoseNAc(2)-PP-dolichol [endoplasmic reticulum] + KLMA_10295 [endoplasmic reticulum] -> 2 dolichyl phosphate[endoplasmic reticulum] + KLMA_10295_G3M9 [endoplasmic reticulum] | several | - | - | -
KLMA_10295_ERNG_FLI_NG_Cwh41p_complex ER Glycan trimming I | 2 H2O[endoplasmic reticulum] + KLMA_10295_G3M9 [endoplasmic reticulum] -> 2 D-glucose[endoplasmic reticulum] + KLMA_10295_G2M9 [endoplasmic reticulum] | several | - | - | -
KLMA_10295_ERNG_FLII_NG_Rot2p_complex ER Glycan trimming II | 2 H2O[endoplasmic reticulum] + KLMA_10295_G2M9 [endoplasmic reticulum] -> 2 D-glucose[endoplasmic reticulum] + KLMA_10295_G1M9 [endoplasmic reticulum] | several | - | - | -
KLMA_10295_ERNG_FLIII_NG_Rot2p_complex ER Glycan trimming III | 2 H2O[endoplasmic reticulum] + KLMA_10295_G1M9 [endoplasmic reticulum] -> 2 D-glucose[endoplasmic reticulum] + KLMA_10295_M9 [endoplasmic reticulum] | several | - | - | -
KLMA_10295_ERNG_FLIV_NG_Mns1p_complex ER demanosylation I | 2 H2O[endoplasmic reticulum] + KLMA_10295_M9 [endoplasmic reticulum] -> 2 D-mannose [endoplasmic reticulum] + KLMA_10295_M8 [endoplasmic reticulum] | several | - | - | -
KLMA_10295_M8_COPII_TransM_ERGL1B_sec_Sec12p_Sar1p_Sec23p_Sec24p_Bet1p_Bos1p_complex Pre budding complex forming for soluble proteins | H2O[endoplasmic reticulum] + GTP [endoplasmic reticulum] + KLMA_10295_M8 [endoplasmic reticulum] -> H+[endoplasmic reticulum] + GDP [endoplasmic reticulum] + phosphate [endoplasmic reticulum] + KLMA_10295_M8_COP_coated [endoplasmic reticulum] | several | - | - | -
KLMA_10295_M8_COPII_common_ERGLA_Sec12p_Sar1p_Sec23p_Sec24p_Erv29p COPII formation | KLMA_10295_M8_COP_coated [endoplasmic reticulum] -> KLMA 10295 M8 COP coated [cytoplasm] | several | - | - | -
KLMA_10295_M8_COPII_common_ERGLA_Ypt1p_Uso1p_bug1p_Bet3p_Bet5p_Trs20p_Trs23p_Trs31p_Trs33p COPII fusion | H2O [cytoplasm] + GTP [cytoplasm] + KLMA 10295 M8 COP coated [cytoplasm] -> H+ [cytoplasm] + phosphate [cytoplasm] + GDP [cytoplasm] + KLMA 10295 M8[Golgi] [Golgi] | several | - | - | -
KLMA 10295 M9 ERAD misfold sec Kar2p complex | 12 H2O[endoplasmic reticulum] + 12 ATP [endoplasmic reticulum] + KLMA_10295_M9 [endoplasmic reticulum] -> 12 H+[endoplasmic reticulum] + 12 phosphate [endoplasmic reticulum] + 12 ADP [endoplasmic reticulum] + KLMA_10295_M9_misf [endoplasmic reticulum] | several | - | - | -
KLMA_10298_OG_M1_ERNG_NG_OSTC_complex ER N-glycosylation | Glucose(3)Mannose(9)GlucoseNAc(2)-PP-dolichol [endoplasmic reticulum] + KLMA_10298_OG_M1 [endoplasmic reticulum] -> dolichyl phosphate[endoplasmic reticulum] + KLMA_10298_OG_M1_G3M9 [endoplasmic reticulum] | several | - | - | -
KLMA_10298_OG_M1_ERNG_FLI_NG_Cwh41p_complex ER Glycan trimming I | H2O[endoplasmic reticulum] + KLMA_10298_OG_M1_G3M9 [endoplasmic reticulum] -> D-glucose[endoplasmic reticulum] + KLMA_10298_OG_M1_G2M9 [endoplasmic reticulum] | several | - | - | -
KLMA_10298_OG_M1_ERNG_FLII_NG_Rot2p_complex ER Glycan trimming II | H2O[endoplasmic reticulum] + KLMA_10298_OG_M1_G2M9 [endoplasmic reticulum] -> D-glucose[endoplasmic reticulum] + KLMA_10298_OG_M1_G1M9 [endoplasmic reticulum] | several | - | - | -
KLMA_10298_OG_M1_ERNG_FLIII_NG_Rot2p_complex ER Glycan trimming III | H2O[endoplasmic reticulum] + KLMA_10298_OG_M1_G1M9 [endoplasmic reticulum] -> D-glucose[endoplasmic reticulum] + KLMA_10298_OG_M1_M9 [endoplasmic reticulum] | several | - | - | -
KLMA_10298_OG_M1_ERNG_FLIV_NG_Mns1p_complex ER demanosylation I | H2O[endoplasmic reticulum] + KLMA_10298_OG_M1_M9 [endoplasmic reticulum] -> D-mannose [endoplasmic reticulum] + KLMA_10298_OG_M1_M8 [endoplasmic reticulum] | several | - | - | -
KLMA_10298_OG_M1_M8_COPII_TransM_ERGL1B_sec_Sec12p_Sar1p_Sec23p_Sec24p_Bet1p_Bos1p_complex Pre budding complex forming for soluble proteins | H2O[endoplasmic reticulum] + GTP [endoplasmic reticulum] + KLMA_10298_OG_M1_M8 [endoplasmic reticulum] -> H+[endoplasmic reticulum] + GDP [endoplasmic reticulum] + phosphate [endoplasmic reticulum] + KLMA_10298_OG_M1_M8_COP_coated [endoplasmic reticulum] | several | - | - | -
KLMA_10298_OG_M1_M8_COPII_common_ERGLA_Sec12p_Sar1p_Sec23p_Sec24p_Erv29p COPII formation | KLMA_10298_OG_M1_M8_COP_coated [endoplasmic reticulum] -> KLMA 10298 OG M1 M8 COP coated [cytoplasm] | several | - | - | -
KLMA_10298_OG_M1_M8_COPII_common_ERGLA_Ypt1p_Uso1p_bug1p_Bet3p_Bet5p_Trs20p_Trs23p_Trs31p_Trs33p COPII fusion | H2O [cytoplasm] + GTP [cytoplasm] + KLMA 10298 OG M1 M8 COP coated [cytoplasm] -> H+ [cytoplasm] + phosphate [cytoplasm] + GDP [cytoplasm] + KLMA 10298 OG M1 M8[Golgi] [Golgi] | several | - | - | -
KLMA 10298 OG M1 M9 ERAD misfold sec Kar2p complex | 13 H2O[endoplasmic reticulum] + 13 ATP [endoplasmic reticulum] + KLMA_10298_OG_M1_M9 [endoplasmic reticulum] -> 13 H+[endoplasmic reticulum] + 13 phosphate [endoplasmic reticulum] + 13 ADP [endoplasmic reticulum] + KLMA_10298_OG_M1_M9_misf [endoplasmic reticulum] | several | - | - | -
KLMA_10311_OG_M1_ERNG_NG_OSTC_complex ER N-glycosylation | Glucose(3)Mannose(9)GlucoseNAc(2)-PP-dolichol [endoplasmic reticulum] + KLMA_10311_OG_M1 [endoplasmic reticulum] -> dolichyl phosphate[endoplasmic reticulum] + KLMA_10311_OG_M1_G3M9 [endoplasmic reticulum] | several | - | - | -
KLMA_10311_OG_M1_ERNG_FLI_NG_Cwh41p_complex ER Glycan trimming I | H2O[endoplasmic reticulum] + KLMA_10311_OG_M1_G3M9 [endoplasmic reticulum] -> D-glucose[endoplasmic reticulum] + KLMA_10311_OG_M1_G2M9 [endoplasmic reticulum] | several | - | - | -
KLMA_10311_OG_M1_ERNG_FLII_NG_Rot2p_complex ER Glycan trimming II | H2O[endoplasmic reticulum] + KLMA_10311_OG_M1_G2M9 [endoplasmic reticulum] -> D-glucose[endoplasmic reticulum] + KLMA_10311_OG_M1_G1M9 [endoplasmic reticulum] | several | - | - | -
KLMA_10311_OG_M1_ERNG_FLIII_NG_Rot2p_complex ER Glycan trimming III | H2O[endoplasmic reticulum] + KLMA_10311_OG_M1_G1M9 [endoplasmic reticulum] -> D-glucose[endoplasmic reticulum] + KLMA_10311_OG_M1_M9 [endoplasmic reticulum] | several | - | - | -
KLMA_10311_OG_M1_ERNG_FLIV_NG_Mns1p_complex ER demanosylation I | H2O[endoplasmic reticulum] + KLMA_10311_OG_M1_M9 [endoplasmic reticulum] -> D-mannose [endoplasmic reticulum] + KLMA_10311_OG_M1_M8 [endoplasmic reticulum] | several | - | - | -
KLMA_10311_OG_M1_M8_COPII_TransM_ERGL1B_sec_Sec12p_Sar1p_Sec23p_Sec24p_Bet1p_Bos1p_complex Pre budding complex forming for soluble proteins | H2O[endoplasmic reticulum] + GTP [endoplasmic reticulum] + KLMA_10311_OG_M1_M8 [endoplasmic reticulum] -> H+[endoplasmic reticulum] + GDP [endoplasmic reticulum] + phosphate [endoplasmic reticulum] + KLMA_10311_OG_M1_M8_COP_coated [endoplasmic reticulum] | several | - | - | -
KLMA_10311_OG_M1_M8_COPII_common_ERGLA_Sec12p_Sar1p_Sec23p_Sec24p_Erv29p COPII formation | KLMA_10311_OG_M1_M8_COP_coated [endoplasmic reticulum] -> KLMA 10311 OG M1 M8 COP coated [cytoplasm] | several | - | - | -
KLMA_10311_OG_M1_M8_COPII_common_ERGLA_Ypt1p_Uso1p_bug1p_Bet3p_Bet5p_Trs20p_Trs23p_Trs31p_Trs33p COPII fusion | H2O [cytoplasm] + GTP [cytoplasm] + KLMA 10311 OG M1 M8 COP coated [cytoplasm] -> H+ [cytoplasm] + phosphate [cytoplasm] + GDP [cytoplasm] + KLMA 10311 OG M1 M8[Golgi] [Golgi] | several | - | - | -

Subsystem: Transport